Reactions with no subsystem in Prochlorococcus marinus subsp. pastoris str. CCMP1986
Subsystem of Model Exported from COBRA Toolbox (segrelab/Prochlorococcus_Model), a genome-scale metabolic model of Prochlorococcus marinus subsp. pastoris str. CCMP1986. It holds 193 reactions and 170 genes.

reaction | equation | compartment | EC | gene rule | PMID
D-Ribulose 1,5-bisphosphate oxygenase | Oxygen [cytoplasm] + D-Ribulose 1_5-bisphosphate [unknownCompartment2] -> 2-Phosphoglycolate [cytoplasm] + 3-Phospho-D-glycerate [unknownCompartment2] | several | - | COBRAProtein210 [PMM0550] and COBRAProtein211 [PMM0551] | -
2-Phosphoglycolate phosphohydrolase | H2O + 2-Phosphoglycolate -> Orthophosphate + Glycolate | cytoplasm | - | - | -
photon absorption PSI | Photon -> Photon absorbed by PSI | cytoplasm | - | - | -
Mehler reaction at PS I | Oxygen + Reduced ferredoxin + Photon absorbed by PSI -> Oxidized ferredoxin + Superoxide anion | cytoplasm | - | - | -
photosystem I (ferrocytochrome) | 2 Oxidized ferredoxin [cytoplasm] + 2 Photon absorbed by PSI [cytoplasm] + 2 Ferrocytochrome c th [unknownCompartment5] -> 2 Reduced ferredoxin [cytoplasm] + 2 Ferricytochrome c th [unknownCompartment5] | several | - | COBRAProtein499 [PMM1524] and COBRAProtein498 [PMM1523] and COBRAProtein522 [PMM1607] and COBRAProtein511 [PMM1578] and COBRAProtein137 [PMM0329] and COBRAProtein183 [PMM0469] and COBRAProtein497 [PMM1520] and COBRAProtein182 [PMM0468] and COBRAProtein329 [PMM0906] and COBRAProtein496 [PMM1519] and COBRAProtein207 [PMM0540] | -
cytochrome b6/f complex | 2 H+ [cytoplasm] + 2 Ferricytochrome c th [unknownCompartment5] + Plastoquinol_th [unknownCompartment5] -> 4 H+ th [unknownCompartment5] + 2 Ferrocytochrome c th [unknownCompartment5] + Plastoquinone_th [unknownCompartment5] | several | - | COBRAProtein135 [PMM0325] and COBRAProtein136 [PMM0326] and COBRAProtein179 [PMM0461] and COBRAProtein180 [PMM0462] and COBRAProtein272 [PMM0740] and COBRAProtein368 [PMM1058] and COBRAProtein398 [PMM1152] | -
ATP synthetase(thylakoid) | 3 ADP [cytoplasm] + 3 Orthophosphate [cytoplasm] + 14 H+ th [unknownCompartment5] -> 3 H2O [cytoplasm] + 3 ATP [cytoplasm] + 14 H+ [cytoplasm] | several | - | COBRAProtein469 [PMM1438] and COBRAProtein470 [PMM1439] and COBRAProtein474 [PMM1450] and COBRAProtein475 [PMM1451] and COBRAProtein476 [PMM1452] and COBRAProtein477 [PMM1453] and COBRAProtein478 [PMM1454] and COBRAProtein479 [PMM1455] and COBRAProtein480 [PMM1456] | -
Cyclic Electron Flow | 4 H+ [cytoplasm] + 4 Reduced ferredoxin [cytoplasm] + 2 Plastoquinone_th [unknownCompartment5] -> 4 Oxidized ferredoxin [cytoplasm] + 2 Plastoquinol_th [unknownCompartment5] | several | - | COBRAProtein224 [PMM0581] and COBRAProtein325 [PMM0898] and COBRAProtein459 [PMM1352] and COBRAProtein473 [PMM1449] and COBRAProtein377 [PMM1075] | -
photosystem I (plastocyanin) | 2 Oxidized ferredoxin [cytoplasm] + 2 Photon absorbed by PSI [cytoplasm] + 2 Reduced plastocyanin th [unknownCompartment5] -> 2 Reduced ferredoxin [cytoplasm] + 2 Oxidized plastocyanin th [unknownCompartment5] | several | - | COBRAProtein499 [PMM1524] and COBRAProtein498 [PMM1523] and COBRAProtein522 [PMM1607] and COBRAProtein511 [PMM1578] and COBRAProtein137 [PMM0329] and COBRAProtein183 [PMM0469] and COBRAProtein497 [PMM1520] and COBRAProtein182 [PMM0468] and COBRAProtein329 [PMM0906] and COBRAProtein496 [PMM1519] and COBRAProtein207 [PMM0540] | -
cytochrome b6/f complex | 2 H+ [cytoplasm] + 2 Oxidized plastocyanin th [unknownCompartment5] + Plastoquinol_th [unknownCompartment5] -> 4 H+ th [unknownCompartment5] + Plastoquinone_th [unknownCompartment5] + 2 Reduced plastocyanin th [unknownCompartment5] | several | - | COBRAProtein135 [PMM0325] and COBRAProtein136 [PMM0326] and COBRAProtein179 [PMM0461] and COBRAProtein180 [PMM0462] and COBRAProtein272 [PMM0740] and COBRAProtein368 [PMM1058] and COBRAProtein398 [PMM1152] | -
photosystem II | 2 H2O [cytoplasm] + 4 Photon absorbed by PSII [cytoplasm] + 2 Plastoquinone_th [unknownCompartment5] -> Oxygen [cytoplasm] + 2 H+ th [unknownCompartment5] + 2 Plastoquinol_th [unknownCompartment5] | several | - | COBRAProtein88 [PMM0223] and COBRAProtein400 [PMM1157] and COBRAProtein401 [PMM1158] and COBRAProtein132 [PMM0315] and COBRAProtein122 [PMM0297] and COBRAProtein123 [PMM0298] and COBRAProtein124 [PMM0299] and COBRAProtein125 [PMM0300] and COBRAProtein110 [PMM0272] and COBRAProtein133 [PMM0317] and COBRAProtein101 [PMM0251] and COBRAProtein102 [PMM0253] and COBRAProtein92 [PMM0228] and COBRAProtein386 [PMM1098] and COBRAProtein131 [PMM0314] and COBRAProtein20 [PMM0062] and COBRAProtein388 [PMM1117] and COBRAProtein535 [PMM1644] and COBRAProtein193 [PMM0507] and COBRAProtein337 [PMM0926] | -
L-glutamate:ferredoxin oxidoreductase (deaminating) | H2O + L-Glutamate + 2 Oxidized ferredoxin <-> Ammonia + 2-Oxoglutarate + 2 H+ + 2 Reduced ferredoxin | cytoplasm | - | COBRAProtein495 [PMM1512] | -
2-Oxogluterate dehydrogenase | NAD+ + CoA + 2-Oxoglutarate -> NADH + CO2 + H+ + Succinyl_CoA | cytoplasm | - | - | -
Succinyl-CoA:L-homoserine O-succinyltransferase | L-Homoserine + Succinyl_CoA -> CoA + O-Succinyl-L-homoserine | cytoplasm | - | - | -
4-O-succinyl-L-homoserine:L-cysteine S-(3-amino-3-carboxypropyl)transferase | L-Cysteine + O-Succinyl-L-homoserine <-> Succinate + L-Cystathionine | cytoplasm | - | - | -
Trans_Succinate | Succinate [extracellular] <-> Succinate [cytoplasm] | several | - | - | -
O-Succinyl-L-homoserine succinate-lyase (adding cysteine) | O-Succinyl-L-homoserine + L-Selenocysteine <-> Succinate + L-Selenocystathionine | cytoplasm | - | COBRAProtein159 [PMM0408] and COBRAProtein160 [PMM0409] | -
O-Acetylhomoserine succinate-lyase (adding cysteine) | O-Acetyl-L-homoserine + L-Selenocysteine <-> Acetate + L-Selenocystathionine | cytoplasm | - | COBRAProtein159 [PMM0408] and COBRAProtein160 [PMM0409] | -
Trans_Acetate | Acetate [extracellular] <-> Acetate [cytoplasm] | several | - | - | -
N-Acetyl-L-aspartate amidohydrolase | H2O + N-Acetyl-L-aspartate <-> Acetate + L-Aspartate | cytoplasm | - | COBRAProtein87 [PMM0222] | -
cysteine synthase (Thiosulfate) | H+ + Thiosulfate + Thioredoxin + O-Acetyl-L-serine <-> Acetate + Sulfite + L-Cysteine + Thioredoxin disulfide | cytoplasm | - | COBRAProtein37 [PMM0123] and COBRAProtein158 [PMM0407] and COBRAProtein251 [PMM0642] | -
R11528 | L-Cysteine + [Protein]_L_cysteine <-> L-Alanine + [Protein]_S_sulfanyl_L_cysteine | cytoplasm | - | COBRAProtein21 [PMM0070] and COBRAProtein63 [PMM0170] and COBRAProtein318 [PMM0887] | -
L-cysteine:[ThiI] sulfurtransferase | L-Cysteine + [Enzyme]_cysteine <-> L-Alanine + [Enzyme]_S_sulfanylcysteine | cytoplasm | - | COBRAProtein63 [PMM0170] and COBRAProtein318 [PMM0887] | -
R11529 | [Protein]_L_cysteine + [Enzyme]_S_sulfanylcysteine <-> [Enzyme]_cysteine + [Protein]_S_sulfanyl_L_cysteine | cytoplasm | - | COBRAProtein63 [PMM0170] and COBRAProtein318 [PMM0887] | -
rxn07293 | [Enzyme]_S_sulfanylcysteine + Adenylyl_[sulfur_carrier_protein] + Reduced_acceptor <-> AMP + [Enzyme]_cysteine + Thiocarboxy_[sulfur_carrier_protein] + Acceptor | cytoplasm | - | COBRAProtein585 [PMM1569] | -
phosphopantothenate-cysteine ligase | CTP + L-Cysteine + D-4-Phosphopantothenate -> Diphosphate + CMP + (R)-4-Phosphopantothenoyl-L-cysteine | cytoplasm | - | COBRAProtein93 [PMM0229] | -
2'-Deoxyuridine 5'-diphosphate:oxidized-thioredoxin | H2O + Thioredoxin disulfide + dUDP <-> UDP + Thioredoxin | cytoplasm | - | COBRAProtein255 [PMM0661] | -
Hydrogen-sulfide:ferredoxin oxidoreductase | 3 H2O + 6 Oxidized ferredoxin + Hydrogen selenide <-> 8 H+ + 6 Reduced ferredoxin + Selenite | cytoplasm | - | COBRAProtein276 [PMM0758] | -
R11579 | 3 Oxygen + Heme + 6 H+ + 6 Reduced ferredoxin <-> 3 H2O + 6 Oxidized ferredoxin + CO + Biliverdin + Fe2+ | cytoplasm | - | COBRAProtein517 [PMM1594] | -
rxn04160 | 2 ADP + 2 Orthophosphate + Oxidized ferredoxin + Chlorophyllide -> 2 H2O + 2 ATP + Reduced ferredoxin + Protochlorophyllide | cytoplasm | - | COBRAProtein578 [PMM0543] and COBRAProtein579 [PMM0544] and COBRAProtein580 [PMM0545] | -
Chlorophyllide-a:NADP+ 7,8-oxidoreductase | NADP+ + Chlorophyllide <-> NADPH + H+ + Protochlorophyllide | cytoplasm | - | COBRAProtein208 [PMM0542] and COBRAProtein250 [PMM0634] and COBRAProtein461 [PMM1361] | -
1-hydroxy-2-methyl-2-(E)-butenyl 4-diphosphate reductase (dmpp) | H2O + 2 Oxidized ferredoxin + Dimethylallyl diphosphate -> 2 H+ + 2 Reduced ferredoxin + 1-Hydroxy-2-methyl-2-butenyl 4-diphosphate | cytoplasm | - | COBRAProtein107 [PMM0264] | -
photon absorption PSII | Photon -> Photon absorbed by PSII | cytoplasm | - | - | -
1,4-alpha-D-Glucan:orthophosphate alpha-D-glucosyltransferase | Orthophosphate + Glycogen -> D-Glucose 1-phosphate | cytoplasm | - | - | -
alpha-D-Glucose 1-phosphate 1,6-phosphomutase | D-Glucose 1-phosphate <-> D-Glucose 6-phosphate | cytoplasm | - | COBRAProtein22 [PMM0076] | -
D-Glucose-6-phosphate:NADP+ 1-oxoreductase | NADP+ + D-Glucose 6-phosphate <-> NADPH + H+ + D-Glucono-1_5-lactone 6-phosphate | cytoplasm | - | COBRAProtein376 [PMM1074] | -
R10907 | NAD+ + beta_D_Glucose_6_phosphate <-> NADH + H+ + D-Glucono-1_5-lactone 6-phosphate | cytoplasm | - | COBRAProtein376 [PMM1074] | -
Adenosine 3',5'-bisphosphate 3'(2')-phosphohydrolase | H2O + Adenosine 3_5-bisphosphate <-> Orthophosphate + AMP | cytoplasm | - | - | -
tRNA-guanosine34:7-aminomethyl-7-carbaguanine tRNA-D-ribosyltransferase | 7-Aminomethyl-7-carbaguanine -> preqtRNA | cytoplasm | - | - | -
SAMTRIm | S-Adenosyl-L-methionine + preqtRNA -> L-Methionine + H+ + Adenine + epxytRNA | cytoplasm | - | - | -
Trans_Adenine | Adenine [extracellular] <-> Adenine [cytoplasm] | several | - | - | -
R10646 | S-Adenosyl-L-methionine + tRNA_containing_6_isopentenyladenosine + Sulfur_donor <-> L-Methionine + 5-Deoxyadenosine + 2_Thio_N6_dimethylallyladenine_in_tRNA | cytoplasm | - | COBRAProtein583 [PMM1305] | -
R10647 | S-Adenosyl-L-methionine + 2_Thio_N6_dimethylallyladenine_in_tRNA <-> S-Adenosyl-L-homocysteine + 2_Methylthio_N6_dimethylallyladenine_in_tRNA | cytoplasm | - | COBRAProtein583 [PMM1305] | -
tRNA (N6-dimethylallyladenosine):sulfur-donor,S-adenosyl-L-methionine C2-methylthiotransferase | 2 S-Adenosyl-L-methionine + tRNA_containing_6_isopentenyladenosine + Sulfur_donor <-> S-Adenosyl-L-homocysteine + L-Methionine + 5-Deoxyadenosine + 2_Methylthio_N6_dimethylallyladenine_in_tRNA | cytoplasm | - | COBRAProtein583 [PMM1305] | -
octanoyl-[acp]:sulfur sulfurtransferase | 2 S-Adenosyl-L-methionine + 2 Sulfur_donor + Octanoyl_[acp] <-> 2 L-Methionine + 2 5-Deoxyadenosine + Lipoyl_[acp] | cytoplasm | - | COBRAProtein590 [PMM1096] and COBRAProtein591 [PMM1514] | -
protein N6-(octanoyl)lysine:sulfur sulfurtransferase | 2 S-Adenosyl-L-methionine + 2 Sulfur_donor + [Protein]_N6_octanoyl_L_lysine <-> 2 L-Methionine + 2 5-Deoxyadenosine + Protein_N6_lipoyllysine | cytoplasm | - | COBRAProtein590 [PMM1096] and COBRAProtein591 [PMM1514] | -
R11143 | ATP + [Lipoyl_carrier_protein]_L_lysine + R_Lipoate <-> Diphosphate + AMP + Protein_N6_lipoyllysine | cytoplasm | - | COBRAProtein206 [PMM0539] | -
lipoyl-[acp]:protein N6-lipoyltransferase | Lipoyl_[acp] + [Lipoyl_carrier_protein]_L_lysine -> Acyl-carrier protein + Protein_N6_lipoyllysine | cytoplasm | - | COBRAProtein574 [PMM0401] | -
R12240 | Orthophosphate + Acyl_[acyl_carrier_protein] <-> Acyl-carrier protein + Acyl_phosphate | cytoplasm | - | COBRAProtein42 [PMM0135] | -
R12241 | sn-Glycerol 3-phosphate + Acyl_phosphate <-> Orthophosphate + 1_Acyl_sn_glycerol_3_phosphate | cytoplasm | - | COBRAProtein449 [PMM1327] | -
acyl-ACP:1-acyl-sn-glycerol-3-phosphate 2-O-acyltransferase | Acyl_[acyl_carrier_protein] + 1_Acyl_sn_glycerol_3_phosphate -> Acyl-carrier protein + Phosphatidate PG | cytoplasm | - | COBRAProtein45 [PMM0138] | -
ATP:1,2-diacylglycerol 3-phosphotransferase | ATP + 1_2_Diacyl_sn_glycerol <-> ADP + Phosphatidate PG | cytoplasm | - | COBRAProtein71 [PMM0183] | -
rxn07587 | S-Adenosyl-L-methionine + Cobalt_precorrin_5B <-> S-Adenosyl-L-homocysteine + Cobalt_precorrin_6 | cytoplasm | - | COBRAProtein589 [PMM0036] | -
EPXQRm | NADPH + H+ + epxytRNA -> H2O + NADP+ + tRNA | cytoplasm | - | - | -
delta2-isopentenyl-diphosphate:tRNA isopentenyltransferase | tRNA + Dimethylallyl diphosphate <-> Diphosphate + tRNA_containing_6_isopentenyladenosine | cytoplasm | - | COBRAProtein577 [PMM1635] | -
Acetyl-CoA:L-homoserine O-acetyltransferase | L-Homoserine + Acetyl_CoA -> CoA + O-Acetyl-L-homoserine | cytoplasm | - | - | -
Trans_Citrate | Citrate [extracellular] <-> Citrate [cytoplasm] | several | - | - | -
citrate hydro-lyase | Citrate <-> Isocitrate | cytoplasm | - | COBRAProtein561 [PMM1700] | -
Trans_Formate | Formate [extracellular] <-> Formate [cytoplasm] | several | - | - | -
Trans_Pyruvate | Pyruvate [extracellular] <-> Pyruvate [cytoplasm] | several | - | - | -
2-Acetolactate pyruvate-lyase (carboxylating) | Thiamin diphosphate + 2-Acetolactate <-> Pyruvate + 2_alpha_Hydroxyethylthiamine_diphosphate | cytoplasm | - | COBRAProtein202 [PMM0526] and COBRAProtein399 [PMM1154] | -
(S)-2-Aceto-2-hydroxybutanoate pyruvate-lyase (carboxylating) | 2-Oxobutanoate + 2_alpha_Hydroxyethylthiamine_diphosphate <-> Thiamin diphosphate + (S)-2-Aceto-2-hydroxybutanoate | cytoplasm | - | COBRAProtein202 [PMM0526] and COBRAProtein399 [PMM1154] | -
pyruvate:thiamin diphosphate acetaldehydetransferase | Pyruvate + Thiamin diphosphate -> CO2 + 2_alpha_Hydroxyethylthiamine_diphosphate | cytoplasm | - | COBRAProtein202 [PMM0526] and COBRAProtein338 [PMM0930] and COBRAProtein399 [PMM1154] and COBRAProtein420 [PMM1229] and COBRAProtein433 [PMM1288] | -
2-(alpha-Hydroxyethyl)thiamine diphosphate:lipoamide | 2_alpha_Hydroxyethylthiamine_diphosphate + Enzyme_N6_lipoyllysine <-> Thiamin diphosphate + [Dihydrolipoyllysine_residue_acetyltransferase]_S_acetyldihydrolipoyllysine | cytoplasm | - | COBRAProtein338 [PMM0930] and COBRAProtein420 [PMM1229] and COBRAProtein433 [PMM1288] | -
(S)-2-Acetolactate pyruvate-lyase (carboxylating) | Thiamin diphosphate + (S)-2-Acetolactate <-> Pyruvate + 2_alpha_Hydroxyethylthiamine_diphosphate | cytoplasm | - | COBRAProtein202 [PMM0526] and COBRAProtein399 [PMM1154] | -
pyruvate:[dihydrolipoyllysine-residue | Pyruvate + Enzyme_N6_lipoyllysine -> CO2 + [Dihydrolipoyllysine_residue_acetyltransferase]_S_acetyldihydrolipoyllysine | cytoplasm | - | COBRAProtein338 [PMM0930] and COBRAProtein420 [PMM1229] and COBRAProtein433 [PMM1288] | -
acetyl-CoA:enzyme N6-(dihydrolipoyl)lysine S-acetyltransferase | Acetyl_CoA + Enzyme_N6_dihydrolipoyllysine <-> CoA + [Dihydrolipoyllysine_residue_acetyltransferase]_S_acetyldihydrolipoyllysine | cytoplasm | - | COBRAProtein157 [PMM0405] | -
chorismate pyruvate-lyase (4-hydroxybenzoate-forming) | Pyruvate + 4_Hydroxybenzoate -> Chorismate | cytoplasm | - | COBRAProtein593 [PMM1676] | -
Chorismate pyruvate-lyase (amino-accepting) | L-Glutamine + Chorismate -> Pyruvate + L-Glutamate + Anthranilate | cytoplasm | - | COBRAProtein510 [PMM1577] | -
Trans_Fumarate | Fumarate [extracellular] <-> Fumarate [cytoplasm] | several | - | - | -
Trans_Glutathione | Glutathione [extracellular] <-> Glutathione [cytoplasm] | several | - | - | -
(R)-S-Lactoylglutathione methylglyoxal-lyase (isomerizing) | R_S_Lactoylglutathione <-> Glutathione + Methylglyoxal | cytoplasm | - | COBRAProtein592 [PMM0653] | -
glutathione:NAD+ oxidoreductase | NAD+ + 2 Glutathione <-> NADH + H+ + Glutathione disulfide | cytoplasm | - | COBRAProtein217 [PMM0567] | -
Trans_4_Methyl_2_oxopentanoate | 4_Methyl_2_oxopentanoate [extracellular] <-> 4-Methyl-2-oxopentanoate [cytoplasm] | several | - | - | -
3-isopropylmalate dehydrogenase | NAD+ + (2R_3S)-3-Isopropylmalate <-> NADH + CO2 + H+ + 4-Methyl-2-oxopentanoate | cytoplasm | - | COBRAProtein293 [PMM0786] | -
Trans_Pantothenate | Pantothenate [extracellular] <-> Pantothenate [cytoplasm] | several | - | - | -
Trans_Thymidine | Thymidine [extracellular] <-> Thymidine [cytoplasm] | several | - | - | -
Trans_Xanthosine | Xanthosine [extracellular] <-> Xanthosine [cytoplasm] | several | - | - | -
Trans_4_Aminobenzoate | 4_Aminobenzoate [extracellular] <-> 4-Aminobenzoate [cytoplasm] | several | - | - | -
Trans_5_Methylthioadenosine | 5_Methylthioadenosine [extracellular] <-> 5-Methylthioadenosine [cytoplasm] | several | - | - | -
Trans_Dethiobiotin | Dethiobiotin [extracellular] <-> Dethiobiotin [cytoplasm] | several | - | - | -
dethiobiotin:sulfur sulfurtransferase | 2 S-Adenosyl-L-methionine + 2 H+ + Dethiobiotin + Sulfur_donor + 2 e -> 2 L-Methionine + Biotin + 2 5-Deoxyadenosine | cytoplasm | - | - | -
Biotin:CoA ligase (AMP-forming) | ATP + Biotin -> Diphosphate + Biotinyl_5_AMP | cytoplasm | - | COBRAProtein167 [PMM0433] | -
Trans_Guanine | Guanine [extracellular] <-> Guanine [cytoplasm] | several | - | - | -
Trans_Guanosine | Guanosine [extracellular] <-> Guanosine [cytoplasm] | several | - | - | -
Trans_Putrescine | Putrescine [extracellular] <-> Putrescine [cytoplasm] | several | - | - | -
Trans_Spermidine | Spermidine [extracellular] <-> Spermidine [cytoplasm] | several | - | - | -
Trans_4_Hydroxybenzoate | 4_Hydroxybenzoate [extracellular] <-> 4_Hydroxybenzoate [cytoplasm] | several | - | - | -
Trans_ethanol | Ethanol [extracellular] <-> Ethanol [cytoplasm] | several | - | - | -
Ethanol:NAD+ oxidoreductase | NAD+ + Ethanol <-> NADH + H+ + Acetaldehyde | cytoplasm | - | COBRAProtein576 [PMM1234] | -
rxn07586 | H2O + Cobalt_precorrin_5A <-> Acetaldehyde + Cobalt_precorrin_5B | cytoplasm | - | COBRAProtein500 [PMM1525] | -
CDP-4-dehydro-3,6-dideoxy-D-glucose:NADP+ 3-oxydoreductase | H2O + NADP+ + CDP-4-dehydro-3_6-dideoxy-D-glucose -> NADPH + H+ + CDP-4-dehydro-6-deoxy-D-glucose | cytoplasm | - | COBRAProtein414 [PMM1205] | -
L-Homoserine:NADP+ oxidoreductase | NADP+ + L-Homoserine <-> NADPH + H+ + L-Aspartate 4-semialdehyde | cytoplasm | - | COBRAProtein367 [PMM1051] | -
alpha-D-Glucose 6-phosphate ketol-isomerase | alpha_D_Glucose_6_phosphate <-> beta_D_Glucose_6_phosphate | cytoplasm | - | COBRAProtein321 [PMM0890] | -
Pyridoxine:oxygen oxidoreductase (deaminating) | Oxygen + Pyridoxine -> Hydrogen peroxide + Pyridoxal | cytoplasm | - | COBRAProtein575 [PMM1358] | -
Pyridoxine:NADP+ 4-oxidoreductase | NADP+ + Pyridoxine <-> NADPH + H+ + Pyridoxal | cytoplasm | - | COBRAProtein587 [PMM0052] | -
3-isopropylmalate dehydratase | (2R_3S)-3-Isopropylmalate <-> alpha-Isopropylmalate | cytoplasm | - | COBRAProtein103 [PMM0255] and COBRAProtein104 [PMM0256] | -
L-Glutamine amidohydrolase | H2O + L-Glutamine -> Ammonia + L-Glutamate | cytoplasm | - | COBRAProtein302 [PMM0825] and COBRAProtein344 [PMM0951] | -
rxn11040 | NAD+ + 6-Phospho-D-gluconate <-> NADH + CO2 + H+ + D-Ribulose 5-phosphate | cytoplasm | - | COBRAProtein284 [PMM0770] | -
enzyme N6-(dihydrolipoyl)lysine:NAD+ oxidoreductase | NAD+ + Enzyme_N6_dihydrolipoyllysine <-> NADH + H+ + Enzyme_N6_lipoyllysine | cytoplasm | - | COBRAProtein436 [PMM1298] | -
ATP:L-threonyl,bicarbonate adenylyltransferase | ATP + H+ + L-Threonine + HCO3- <-> H2O + Diphosphate + L_Threonylcarbamoyladenylate | cytoplasm | - | COBRAProtein582 [PMM0319] | -
S-Aminomethyldihydrolipoylprotein:(6S)-tetrahydrofolate | Folinic_acid <-> H2O + 5_10-Methenyltetrahydrofolate | cytoplasm | - | COBRAProtein552 [PMM1687] | -
rxn03005 | H2O + 5_10-Methenyltetrahydrofolate + 5-Phosphoribosylglycinamide -> Tetrahydrofolate + 5-Phosphoribosyl-N-formylglycinamide | cytoplasm | - | COBRAProtein322 [PMM0891] and COBRAProtein360 [PMM1004] | -
2,3,4,5-Tetrahydrodipicolinate:NAD+ oxidoreductase | H2O + NAD+ + 2 3 4 5-Tetrahydrodipicolinate <-> NADH + H+ + (2S 4S)-4-Hydroxy-2 3 4 5-tetrahydrodipicolinate | cytoplasm | - | COBRAProtein306 [PMM0832] | -
trans-4-Hydroxy-L-proline:NAD+ 5-oxidoreductase | NAD+ + Hydroxyproline -> NADH + H+ + L_1_Pyrroline_3_hydroxy_5_carboxylate | cytoplasm | - | COBRAProtein154 [PMM0396] | -
ATP:nicotinamide-nucleotide adenylyltransferase | ATP + Nicotinamide_D_ribonucleotide <-> NAD+ + Diphosphate | cytoplasm | - | COBRAProtein471 [PMM1445] | -
4-aminobutanal:NAD+ 1-oxidoreductase | H2O + NAD+ + 4_Aminobutyraldehyde <-> NADH + H+ + 4_Aminobutanoate | cytoplasm | - | COBRAProtein138 [PMM0331] | -
4-Aminobutyraldehyde:NAD+ oxidoreductase | H2O + NADP+ + 4_Aminobutyraldehyde <-> NADPH + H+ + 4_Aminobutanoate | cytoplasm | - | COBRAProtein138 [PMM0331] | -
GTP:cytidine 5'-phosphotransferase | GTP + Cytidine -> GDP + CMP | cytoplasm | - | COBRAProtein357 [PMM0989] | -
L-arogenate:NAD+ oxidoreductase | NADP+ + L-Arogenate -> NADPH + CO2 + H+ + L-Tyrosine | cytoplasm | - | COBRAProtein506 [PMM1565] | -
Xanthosine-5'-phosphate:L-glutamine amido-ligase (AMP-forming) | H2O + ATP + L-Glutamine + Xanthosine 5-phosphate -> Diphosphate + AMP + L-Glutamate + GMP | cytoplasm | - | COBRAProtein10 [PMM0037] | -
geranylgeranyl-diphosphate:geranylgeranyl-diphosphate geranylgeranyltransferase (15-cis-phytoene forming) | 2 Geranylgeranyl diphosphate <-> 2 Diphosphate + 15-cis-Phytoene | cytoplasm | - | COBRAProtein46 [PMM0143] | -
R07510 | 15-cis-Phytoene -> 9_9-dicis-zeta-Carotene | cytoplasm | - | COBRAProtein47 [PMM0144] | -
9,9'-dicis-zeta-carotene:quinone oxidoreductase | 9_9-dicis-zeta-Carotene + 2 Quinone -> 7 9 7 9-tetracis-Lycopene + 2 Hydroquinone | cytoplasm | - | COBRAProtein36 [PMM0115] | -
(S)-dihydroorotate:quinone oxidoreductase | (S)-Dihydroorotate + Quinone <-> Orotate + Hydroquinone | cytoplasm | - | COBRAProtein81 [PMM0199] | -
15-cis-phytoene:plastoquinone oxidoreductase | 2 Plastoquinone + 15-cis-Phytoene <-> 2 Plastoquinol + 9 15 9-tricis-zeta-Carotene | cytoplasm | - | COBRAProtein47 [PMM0144] | -
Plastoquinol:oxidized-plastocyanin oxidoreductase | Plastoquinol + 2 Oxidized_plastocyanin -> 2 H+ + Plastoquinone + 2 Reduced_plastocyanin | cytoplasm | - | COBRAProtein180 [PMM0462] | -
dATP:uridine 5'-phosphotransferase | dATP + Uridine -> UMP + dADP | cytoplasm | - | COBRAProtein357 [PMM0989] | -
UDPMurAc(oyl-L-Ala-D-gamma-Glu-L-Lys-D-Ala-D-Ala):undecaprenyl- | di-trans_poly-cis-Undecaprenyl phosphate + UDPMurNAcoyl_L_Ala_D_gamma_Glu_L_Lys_D_Ala_D_Ala <-> UMP + MurAcoyl_L_Ala_D_gamma_Glu_L_Lys_D_Ala_D_Ala_diphospho_undecaprenol | cytoplasm | - | COBRAProtein566 [PMM1709] | -
10-Formyltetrahydrofolate amidohydrolase | H2O + 10-Formyltetrahydrofolate -> Formate + Tetrahydrofolate | cytoplasm | - | COBRAProtein563 [PMM1702] | -
Nicotinamide-D-ribonucleotide amidohydrolase | H2O + Nicotinamide_D_ribonucleotide -> Ammonia + Nicotinate D-ribonucleotide | cytoplasm | - | COBRAProtein584 [PMM0257] | -
Nicotinate D-ribonucleotide:pyrophosphate phosphoribosyltransferase | ADP + Orthophosphate + Diphosphate + Nicotinate D-ribonucleotide <-> H2O + ATP + H+ + 5-Phospho-alpha-D-ribose 1-diphosphate + Nicotinate | cytoplasm | - | - | -
rxn07291 | ATP + Sulfur_carrier_protein -> Diphosphate + Adenylyl_[sulfur_carrier_protein] | cytoplasm | - | COBRAProtein585 [PMM1569] | -
octanoyl-[acp]:protein N6-octanoyltransferase | [Lipoyl_carrier_protein]_L_lysine + Octanoyl_[acp] -> Acyl-carrier protein + [Protein]_N6_octanoyl_L_lysine | cytoplasm | - | COBRAProtein574 [PMM0401] | -
Cytidine-5'-monophosphate phosphoribo(deoxyribo)hydrolase | H2O + CMP <-> D-Ribose 5-phosphate + Cytosine | cytoplasm | - | COBRAProtein586 [PMM1379] | -
RXN-6182 | alpha_D_Glucose_6_phosphate <-> beta_D_Fructose_6_phosphate | cytoplasm | - | COBRAProtein321 [PMM0890] | -
D-Fructose 6-phosphate:D-glyceraldehyde-3-phosphate glycolaldehyde transferase | D-Glyceraldehyde 3-phosphate + beta_D_Fructose_6_phosphate <-> D-Xylulose 5-phosphate + D-Erythrose 4-phosphate | cytoplasm | - | COBRAProtein421 [PMM1235] and COBRAProtein422 [PMM1236] and COBRAProtein525 [PMM1610] | -
Propanoate:CoA ligase (AMP-forming) | ATP + Propanoate -> Diphosphate + Propionyladenylate | cytoplasm | - | COBRAProtein245 [PMM0619] | -
Propinol adenylate:CoA ligase (AMP-forming) | CoA + Propionyladenylate -> AMP + Propanoyl_CoA | cytoplasm | - | COBRAProtein245 [PMM0619] | -
CTP:tRNA cytidylyltransferase | CTP + tRNA_precursor <-> Diphosphate + tRNA_with_a_3_cytidine | cytoplasm | - | COBRAProtein569 [PMM0141] | -
CTP:tRNA cytidylyltransferase | CTP + tRNA_with_a_3_cytidine -> Diphosphate + tRNA_with_a_3_CC_end | cytoplasm | - | COBRAProtein569 [PMM0141] | -
ATP:tRNA adenylyltransferase | ATP + tRNA_with_a_3_CC_end -> Diphosphate + tRNA_with_a_3_CCA_end | cytoplasm | - | COBRAProtein569 [PMM0141] | -
CTP,CTP,ATP:tRNA cytidylyl,cytidylyl,adenylyltransferase | ATP + 2 CTP + tRNA_precursor <-> 3 Diphosphate + tRNA_with_a_3_CCA_end | cytoplasm | - | COBRAProtein569 [PMM0141] | -
dihydrogeranylgeranyl-diphosphate:NADP+ oxidoreductase | NADPH + H+ + Geranylgeranyl diphosphate -> NADP+ + Dihydrogeranylgeranyl_diphosphate | cytoplasm | - | COBRAProtein278 [PMM0760] | -
tetrahydrogeranylgeranyl-diphosphate:NADP+ oxidoreductase | NADPH + H+ + Dihydrogeranylgeranyl_diphosphate -> NADP+ + Tetrahydrogeranylgeranyl_diphosphate | cytoplasm | - | COBRAProtein278 [PMM0760] | -
phytyl-diphosphate:NADP+ oxidoreductase | NADPH + H+ + Tetrahydrogeranylgeranyl_diphosphate -> NADP+ + Phytyl diphosphate | cytoplasm | - | COBRAProtein278 [PMM0760] | -
GTP:uridine 5'-phosphotransferase | GTP + Uridine -> GDP + UMP | cytoplasm | - | COBRAProtein357 [PMM0989] | -
RXN-13191 | 3 NADPH + 3 Oxygen + 3 H+ + Magnesium protoporphyrin monomethyl ester <-> 5 H2O + 3 NADP+ + Divinylprotochlorophyllide | cytoplasm | - | COBRAProtein308 [PMM0844] | -
ATP:lipoate adenylyltransferase | ATP + R_Lipoate -> Diphosphate + Lipoyl_AMP | cytoplasm | - | COBRAProtein206 [PMM0539] | -
rxn07585 | [Lipoyl_carrier_protein]_L_lysine + Lipoyl_AMP -> AMP + Protein_N6_lipoyllysine | cytoplasm | - | COBRAProtein206 [PMM0539] | -
All-trans-nonaprenyl-diphosphate synthase | 7 Isopentenyl diphosphate + Geranyl diphosphate -> 7 Diphosphate + all_trans_Nonaprenyl_diphosphate | cytoplasm | - | COBRAProtein244 [PMM0618] | -
R11061 | NADPH + H+ + 2_Phytyl_1_4_naphthoquinone <-> NADP+ + Demethylphylloquinol | cytoplasm | - | COBRAProtein27 [PMM0082] | -
4-(phosphonooxy)threonine:NAD oxidoreductase | NAD+ + O_Phospho_4_hydroxy_L_threonine -> NADH + CO2 + H+ + 3_Amino_2_oxopropyl_phosphate | cytoplasm | - | COBRAProtein588 [PMM0028] | -
pyridoxine 5'-phosphate synthase | 1-Deoxy-D-xylulose 5-phosphate + 3_Amino_2_oxopropyl_phosphate -> 2 H2O + Orthophosphate + Pyridoxine_phosphate | cytoplasm | - | COBRAProtein594 [PMM1107] | -
Pyridoxine 5-phosphate:oxygen oxidoreductase (deaminating) | Oxygen + Pyridoxine_phosphate -> Hydrogen peroxide + Pyridoxal_phosphate | cytoplasm | - | COBRAProtein575 [PMM1358] | -
(E)-octaprenyl-diphosphate:isopentenyl-diphosphate | Isopentenyl diphosphate + all-trans-Octaprenyl diphosphate -> Diphosphate + all_trans_Nonaprenyl_diphosphate | cytoplasm | - | COBRAProtein244 [PMM0618] | -
R10948 | ATP + HCO3- <-> ADP + Carboxyphosphate | cytoplasm | - | COBRAProtein302 [PMM0825] and COBRAProtein344 [PMM0951] | -
R10949 | Ammonia + Carboxyphosphate <-> Orthophosphate + Carbamate | cytoplasm | - | COBRAProtein302 [PMM0825] and COBRAProtein344 [PMM0951] | -
ATP:carbamate phosphotransferase | ATP + Carbamate <-> ADP + Carbamoyl phosphate | cytoplasm | - | COBRAProtein302 [PMM0825] and COBRAProtein344 [PMM0951] | -
cobalt-precorrin-4 methyltransferase | S-Adenosyl-L-methionine + Cobalt_precorrin_4 -> S-Adenosyl-L-homocysteine + Cobalt_precorrin_5A | cytoplasm | - | COBRAProtein178 [PMM0459] | -
Aldehyde:NAD+ oxidoreductase | H2O + NAD+ + Aldehyde <-> NADH + H+ + Fatty_acid | cytoplasm | - | COBRAProtein138 [PMM0331] | -
trans-4-Hydroxy-L-proline:NADP+ 5-oxidoreductase | NADP+ + Hydroxyproline -> NADPH + H+ + L_1_Pyrroline_3_hydroxy_5_carboxylate | cytoplasm | - | COBRAProtein154 [PMM0396] | -
R10822 | ADP + 5_Phospho_DNAm <-> Orthophosphate + AMP + m | cytoplasm | - | COBRAProtein572 [PMM0729] and COBRAProtein573 [PMM1679] | -
Cyanate aminohydrolase | H+ + HCO3- + Cyanate -> 2 CO2 + Ammonia | cytoplasm | - | COBRAProtein150 [PMM0373] | -
L-Proline:NADP+ 5-oxidoreductase | NADP+ + L-Proline -> NADPH + H+ + (S)-1-Pyrroline-5-carboxylate | cytoplasm | - | COBRAProtein154 [PMM0396] | -
D-Fructose-1,6-bisphosphate D-glyceraldehyde-3-phosphate-lyase | D-Fructose 1_6-bisphosphate <-> Glycerone phosphate + D-Glyceraldehyde 3-phosphate | cytoplasm | - | COBRAProtein290 [PMM0781] | -
D-Glyceraldehyde-3-phosphate:NADP+ oxidoreductase(phosphorylating) | NADP+ + Orthophosphate + D-Glyceraldehyde 3-phosphate <-> NADPH + H+ + 3-Phospho-D-glyceroyl phosphate | cytoplasm | - | COBRAProtein7 [PMM0023] | -
At-SPS1 | 5 Isopentenyl diphosphate + Geranylgeranyl diphosphate -> 5 Diphosphate + all_trans_Nonaprenyl_diphosphate | cytoplasm | - | COBRAProtein244 [PMM0618] | -
L-Histidinol:NAD+ oxidoreductase | NAD+ + L-Histidinol <-> NADH + H+ + L_Histidinal | cytoplasm | - | COBRAProtein491 [PMM1488] | -
L-Histidinal:NAD+ oxidoreductase | H2O + NAD+ + L_Histidinal <-> NADH + H+ + L-Histidine | cytoplasm | - | COBRAProtein491 [PMM1488] | -
Propanoate:CoA ligase (AMP-forming) | ATP + CoA + Propanoate -> Diphosphate + AMP + Propanoyl_CoA | cytoplasm | - | COBRAProtein245 [PMM0619] | -
dUTP:cytidine 5'-phosphotransferase | dUTP + Cytidine -> CMP + dUDP | cytoplasm | - | COBRAProtein357 [PMM0989] | -
UDPglucose:1,2-diacylglycerol 3-D-glucosyltransferase | UDP-glucose + 1_2_Diacyl_sn_glycerol <-> UDP + 3_D_Glucosyl_1_2_diacylglycerol | cytoplasm | - | COBRAProtein542 [PMM1659] | -
AMP phosphoribohydrolase | H2O + AMP -> D-Ribose 5-phosphate + Adenine | cytoplasm | - | - | -
rxn06979 | 2 H2O + 2 ATP + 2 L-Glutamine + Cobyrinate -> 2 ADP + 2 Orthophosphate + 2 L-Glutamate + Cob(II)yrinate a_c diamide | cytoplasm | - | COBRAProtein375 [PMM1072] | -
ATP:D-fructose 6-phosphotransferase | ATP + D-Fructose -> ADP + beta_D_Fructose_6_phosphate | cytoplasm | - | COBRAProtein531 [PMM1627] | -
ADP:ATP adenylyltransferase | ATP + ADP -> Orthophosphate + P1_P4_Bis5_adenosyltetraphosphate | cytoplasm | - | COBRAProtein581 [PMM0874] | -
UDP-N-acetylmuramate:NADP+ oxidoreductase | NAD+ + UDP-N-acetylmuramate -> NADH + H+ + UDP-N-acetyl-3-(1-carboxyvinyl)-D-glucosamine | cytoplasm | - | COBRAProtein5 [PMM0021] | -
R12017 | HCO3- + Deamino_NAD <-> AMP + Pyridinium_3_5_biscarboxylic_acid_mononucleotide | cytoplasm | - | COBRAProtein595 [PMM1278] | -
R12066 | ATP + [Protein]_L_cysteine + Pyridinium_3_carboxy_5_thiocarboxylic_acid_mononucleotide <-> Diphosphate + AMP + [Protein]_dehydroalanine + Pyridinium_3_5_biscarboxylic_acid_mononucleotide | cytoplasm | - | COBRAProtein570 [PMM1571] | -
R12059 | ATP + Pyridinium_3_5_biscarboxylic_acid_mononucleotide <-> Diphosphate + 5_Carboxy_1_5_O_phospho_beta_D_ribofuranosylpyridin_1_ium_3_carbonyl_adenylate | cytoplasm | - | COBRAProtein570 [PMM1571] | -
R12060 | [Protein]_L_cysteine + 5_Carboxy_1_5_O_phospho_beta_D_ribofuranosylpyridin_1_ium_3_carbonyl_adenylate <-> AMP + [Protein]_S_[5_carboxy_1_5_O_phosphono_beta_D_ribofuranosylpyridin_1_ium_3_carbonyl]_L_cysteine | cytoplasm | - | COBRAProtein570 [PMM1571] | -
R12061 | [Protein]_S_[5_carboxy_1_5_O_phosphono_beta_D_ribofuranosylpyridin_1_ium_3_carbonyl]_L_cysteine <-> Pyridinium_3_carboxy_5_thiocarboxylic_acid_mononucleotide + [Protein]_dehydroalanine | cytoplasm | - | COBRAProtein570 [PMM1571] | -
R12062 | ATP + [Protein]_L_cysteine + Pyridinium_3_5_biscarboxylic_acid_mononucleotide <-> Diphosphate + AMP + Pyridinium_3_carboxy_5_thiocarboxylic_acid_mononucleotide + [Protein]_dehydroalanine | cytoplasm | - | COBRAProtein570 [PMM1571] | -
R12063 | ATP + Pyridinium_3_carboxy_5_thiocarboxylic_acid_mononucleotide <-> Diphosphate + 1_5_O_Phospho_beta_D_ribofuranosyl_5_sulfanylcarbonylpyridin_1_ium_3_carbonyl_adenylate | cytoplasm | - | COBRAProtein570 [PMM1571] | -
R12064 | [Protein]_L_cysteine + 1_5_O_Phospho_beta_D_ribofuranosyl_5_sulfanylcarbonylpyridin_1_ium_3_carbonyl_adenylate <-> AMP + [Protein]_S_[1_5_O_phosphono_beta_D_ribofuranosyl_5_sulfanylcarbonylpyridin_1_ium_3_carbonyl]_L_cysteine | cytoplasm | - | COBRAProtein570 [PMM1571] | -
R12065 | [Protein]_S_[1_5_O_phosphono_beta_D_ribofuranosyl_5_sulfanylcarbonylpyridin_1_ium_3_carbonyl]_L_cysteine <-> [Protein]_dehydroalanine + Pyridinium_3_5_bisthiocarboxylate_mononucleotide | cytoplasm | - | COBRAProtein570 [PMM1571] | -
NAD-dependent threonine 4-phosphate dehydrogenase | NAD+ + O_Phospho_4_hydroxy_L_threonine <-> NADH + H+ + 2_Amino_3_oxo_4_phosphonooxybutyrate | cytoplasm | - | COBRAProtein588 [PMM0028] | -
rxn05116 | 2_Amino_3_oxo_4_phosphonooxybutyrate -> CO2 + 3_Amino_2_oxopropyl_phosphate | cytoplasm | - | COBRAProtein588 [PMM0028] | -
(R)-2,3-Dihydroxy-3-methylbutanoate:NADP+ oxidoreductase (isomerizing) | NADP+ + (R)-2_3-Dihydroxy-3-methylbutanoate <-> NADPH + H+ + (S)-2-Acetolactate | cytoplasm | - | COBRAProtein444 [PMM1315] | -
dTTP:uridine 5'-phosphotransferase | Uridine + dTTP -> UMP + dTDP | cytoplasm | - | COBRAProtein357 [PMM0989] | -
Trans_S_Malate | S_Malate [extracellular] <-> (S)-Malate [cytoplasm] | several | - | - | -
(S)-Malate:oxygen oxidoreductase | Oxygen + (S)-Malate -> Hydrogen peroxide + Oxaloacetate | cytoplasm | - | COBRAProtein163 [PMM0419] | -
Dodecanoyl-[acyl-carrier protein]:malonyl-CoA | NAD+ + Dodecanoyl_[acyl_carrier_protein] -> NADH + H+ + trans_Dodec_2_enoyl_[acp] | cytoplasm | - | COBRAProtein115 [PMM0282] | -
ITP:uridine 5'-phosphotransferase | Uridine + ITP -> UMP + IDP | cytoplasm | - | COBRAProtein357 [PMM0989] | -
ATP:nucleoside-diphosphate phosphatransferase | ATP + IDP <-> ADP + ITP | cytoplasm | - | COBRAProtein14 [PMM0046] | -
Inosine 5'-triphosphate pyrophosphohydrolase | H2O + ITP -> Diphosphate + IMP | cytoplasm | - | COBRAProtein113 [PMM0279] and COBRAProtein549 [PMM1684] | -
ITP:cytidine 5'-phosphotransferase | Cytidine + ITP -> CMP + IDP | cytoplasm | - | COBRAProtein357 [PMM0989] | -
R11671 | Malonyl_CoA + Acetyl_CoA <-> Dodecanoyl_[acyl_carrier_protein] | cytoplasm | - | COBRAProtein44 [PMM0137] and COBRAProtein115 [PMM0282] and COBRAProtein175 [PMM0453] | -
APS:ATP adenylyltransferase | ATP + Adenylyl sulfate -> Sulfate + P1_P4_Bis5_adenosyltetraphosphate | cytoplasm | - | COBRAProtein581 [PMM0874] | -
ADP:sulfate adenylyltransferase | ADP + Sulfate -> Orthophosphate + Adenylyl sulfate | cytoplasm | - | COBRAProtein581 [PMM0874] | -
biotin-carboxyl-carrier-protein:carbon-dioxide ligase (ADP-forming) | ATP + HCO3- + Holo -> ADP + Orthophosphate + Carboxybiotin_carboxyl_carrier_protein | cytoplasm | - | COBRAProtein19 [PMM0060] | -
Acetyl-CoA:carbon-dioxide ligase (ADP-forming) | Acetyl_CoA + Carboxybiotin_carboxyl_carrier_protein -> Malonyl_CoA + Holo | cytoplasm | - | COBRAProtein203 [PMM0534] and COBRAProtein291 [PMM0784] | -